A KEGG organism pathway
Organism: Pantoea sp. X85 (Prokaryotes > Bacteria > Enterobacteria > Pantoea)
The steps and any description are KEGG's general ones. This genome's genes are matched to them by orthology.
Only part of this genome's gene assignments is listed here.

[Genes]
  rnc (P6287_14575): ribonuclease III [K03685; EC 3.1.26.3]
  orn (P6287_17195): oligoribonuclease [K13288; EC 3.1.-.-]

This pathway is Ribosome biogenesis in eukaryotes - Pantoea sp. X85.
KEGG pathway pane03008
Class: Genetic Information Processing > Translation
